A KEGG organism pathway
Organism: Pseudomonas sp. Stari2 (Prokaryotes > Bacteria > other Gammaproteobacteria > Pseudomonas)
Genes are placed on KEGG's reference pathway by orthology. The organism may not use every step.
Only part of this genome's gene assignments is listed here.

Interactions and regulation (reference wiring, genes placed by orthology):
  Colistin (INN)/Polymyxin B (INN) indirectly activates NH234_18255 [parS].
  beta-Lactam antibiotics inhibits mrdA and the complex of NH234_14540 [acrB] + NH234_05730 [oprM]/NH234_12780 [oprM].

Genes:
  nagZ (NH234_20470): beta-N-acetylhexosaminidase [K01207; EC 3.2.1.52]
  mrdA (NH234_20690): penicillin-binding protein 2 [K05515; EC 3.4.16.4]
  mrdA (NH234_26210): penicillin-binding protein 2 [K05515; EC 3.4.16.4]
  NH234_18255: ATP-binding protein [K18072; EC 2.7.13.3]
  NH234_14540: multidrug efflux RND transporter permease subunit [K18138]
  NH234_05730: efflux transporter outer membrane subunit [K18139]
  NH234_12780: efflux transporter outer membrane subunit [K18139]

This pathway is beta-Lactam resistance - Pseudomonas sp. Stari2.
KEGG pathway psdt01501
Class: Human Diseases > Drug resistance: antimicrobial
